genericHuman2 (SysBioChalmers/LiverCellMetabolismSimulation): Linoleate metabolism
Organism: Homo sapiens
34 reactions and 63 genes.

1. HMR_2437
   linoleate + O2 → 9(S)-HPODE  (cytosol)

2. HMR_2438, EC 1.14.99.1
   9(S)-HPODE + H+ + NADPH → 9-hydroxyoctadecadienoate + H2O + NADP+  (cytosol)
   Genes: PTGS2 or PTGS1 Closed in the default model.

3. HMR_2439, EC 1.13.11.45
   linoleate + O2 → 11-HpODE  (cytosol)

4. Linoleate 13S-Lipoxygenase, EC 1.13.11.12, 1.13.11.33
   linoleate + O2 → 13(S)-HPODE  (cytosol)
   Genes: ALOX15 or ALOX15B

5. HMR_2441, EC 1.11.1.9
   13(S)-HPODE + H+ + NADPH → 13(S)-HODE + H2O + NADP+  (cytosol)
   Genes: GPX7 or PRDX6 or GPX8 or GPX4 or GPX2 or GPX6 or GPX3 or GPX5 or GPX1

6. HMR_2442
   13(S)-HPODE + H2O ⇌ 4-hydroperoxy-2-nonenal + nonanoic acid  (cytosol)

7. HMR_2453
   4-hydroperoxy-2-nonenal ⇌ 4-oxo-2-nonenal + H2O  (cytosol)

8. HMR_2451
   1-hydroperoxy-8-carboxyoctyl-3,4-epoxynon-(2E)-enyl-ether ⇌ 4-oxo-2-nonenal + azelaic acid + 2 H+  (cytosol)

9. HMR_2452
   1-hydroperoxy-8-carboxyoctyl-3,4-epoxynon-(2E)-enyl-ether ⇌ 3,4-epoxynonanal + azelaic acid  (cytosol)

10. HMR_2454
   3,4-epoxynonanal ⇌ 4-hydroxy-2-nonenal  (cytosol)

11. HMR_2443
   13(S)-HPODE + ferricytochrome C ⇌ 13-oxy-radical-octadecadienoate + ferrocytochrome C + H+  (cytosol)

12. HMR_2444
   13-oxo-(9Z,11E)-tridecadienoate + pentyl radical ⇌ 13-oxy-radical-octadecadienoate  (cytosol)

13. HMR_2445
   12,13-epoxylinoleic acid-radical ⇌ 13-oxy-radical-octadecadienoate  (cytosol)

14. HMR_2447
   12,13-epoxy-9-alkoxy-(10E)-octadecenoate + ferricytochrome C + H+ ⇌ 12,13-epoxy-9-hydroperoxy-(10E)-octadecenoate + ferrocytochrome C  (cytosol)

15. HMR_2446
   12,13-epoxy-9-hydroperoxy-(10E)-octadecenoate + monodehydroascorbate ⇌ 12,13-epoxylinoleic acid-radical + ascorbate + O2  (cytosol)

16. HMR_2448
   12,13-epoxy-9-alkoxy-(10E)-octadecenoate ⇌ octanoate radical + trans-4,5-epoxy-(2E)-decenal  (cytosol)

17. HMR_2449
   12,13-epoxy-9-alkoxy-(10E)-octadecenoate + H2O → 9,10-12,13-diepoxy-octadecanoate + hydroxide  (cytosol)

18. HMR_2450
   9,10-12,13-diepoxy-octadecanoate + O2 → 1-hydroperoxy-8-carboxyoctyl-3,4-epoxynon-(2E)-enyl-ether  (cytosol)

19. HMR_2455, EC 1.14.14.1
   H+ + linoleate + NADPH + O2 → 9(10)-EpOME + H2O + NADP+  (cytosol)
   Genes: CYP3A4 or CYP3A43 or CYP2D6 or CYP3A5 or CYP2C18 or CYP2E1 or CYP2J2 or CYP19A1 or CYP1B1 or CYP2C9 or CYP2C8 or CYP1A1 or CYP1A2 or CYP4B1 or CYP2U1 or CYP3A4 or CYP3A7 or CYP2C19 or CYP2S1 or CYP4F11 or CYP4Z1 or CYP4F12 or CYP4X1 or CYP4F8 or CYP2B6 or CYP2F1 or CYP2A13 or CYP2A7 or CYP2A6

20. HMR_2459, EC 3.3.2.9, 3.3.2.10
   9(10)-EpOME + H2O ⇌ 9,10-hydroxyoctadec-12(Z)-enoate  (cytosol)
   Genes: EPHX2 or EPHX1

21. HMR_2461, EC 2.4.1.17
   9,10-hydroxyoctadec-12(Z)-enoate + UDP-glucuronate → 9-hydroxy-10-O-D-glucuronoside-(12Z)-octadecenoate + UDP  (cytosol)
   Genes: UGT2B10 or UGT2A3 or UGT2B28 or UGT3A1 or UGT2B4 or UGT1A6 or UGT3A2 or UGT2B7 or UGT2A1 or UGT2B15 or UGT2B17 or UGT2B11 or UGT1A5 or UGT1A9 or UGT1A1 or ENSG00000242366 or UGT1A10 or UGT1A3 or UGT1A7 or UGT1A4 Closed in the default model.

22. HMR_2463, EC 2.4.1.17
   10-hydroxy-octadec-(12Z)-enoate-9-beta-D-glucuronide + UDP ⇌ 9,10-hydroxyoctadec-12(Z)-enoate + UDP-glucuronate  (cytosol)
   Genes: UGT2B10 or UGT2A3 or UGT2B28 or UGT3A1 or UGT2B4 or UGT1A6 or UGT3A2 or UGT2B7 or UGT2A1 or UGT2B15 or UGT2B17 or UGT2B11 or UGT1A5 or UGT1A9 or UGT1A1 or ENSG00000242366 or UGT1A10 or UGT1A3 or UGT1A7 or UGT1A4

23. HMR_2467, EC 2.4.1.17
   12,13-hydroxyoctadec-9(z)-enoate + UDP-glucuronate ⇌ 12-hydroxy-13-O-D-glucuronoside-octadec-(9Z)-enoate + UDP  (cytosol)
   Genes: UGT2B10 or UGT2A3 or UGT2B28 or UGT3A1 or UGT2B4 or UGT1A6 or UGT3A2 or UGT2B7 or UGT2A1 or UGT2B15 or UGT2B17 or UGT2B11 or UGT1A5 or UGT1A9 or UGT1A1 or ENSG00000242366 or UGT1A10 or UGT1A3 or UGT1A7 or UGT1A4

24. HMR_2469, EC 2.4.1.17
   12,13-hydroxyoctadec-9(z)-enoate + UDP-glucuronate ⇌ 12-O-D-glucuronoside-13-hydroxyoctadec-(9Z)-enoate + UDP  (cytosol)
   Genes: UGT2B10 or UGT2A3 or UGT2B28 or UGT3A1 or UGT2B4 or UGT1A6 or UGT3A2 or UGT2B7 or UGT2A1 or UGT2B15 or UGT2B17 or UGT2B11 or UGT1A5 or UGT1A9 or UGT1A1 or ENSG00000242366 or UGT1A10 or UGT1A3 or UGT1A7 or UGT1A4

25. HMR_2456, EC 1.14.14.1
   H+ + linoleate + NADPH + O2 → 9(10)-EpOME + H2O + NADP+  (endoplasmic reticulum)
   Genes: CYP3A4 or CYP3A43 or CYP2D6 or CYP3A5 or CYP2C18 or CYP2E1 or CYP2J2 or CYP19A1 or CYP1B1 or CYP2C9 or CYP2C8 or CYP1A1 or CYP1A2 or CYP4B1 or CYP2U1 or CYP3A4 or CYP3A7 or CYP2C19 or CYP2S1 or CYP4F11 or CYP4Z1 or CYP4F12 or CYP4X1 or CYP4F8 or CYP2B6 or CYP2F1 or CYP2A13 or CYP2A7 or CYP2A6

26. HMR_2460, EC 3.3.2.9, 3.3.2.10
   9(10)-EpOME + H2O ⇌ 9,10-hydroxyoctadec-12(Z)-enoate  (endoplasmic reticulum)
   Genes: EPHX2 or EPHX1

27. HMR_2462, EC 2.4.1.17
   9,10-hydroxyoctadec-12(Z)-enoate + UDP-glucuronate → 9-hydroxy-10-O-D-glucuronoside-(12Z)-octadecenoate + UDP  (endoplasmic reticulum)
   Genes: UGT2B10 or UGT2A3 or UGT2B28 or UGT3A1 or UGT2B4 or UGT1A6 or UGT3A2 or UGT2B7 or UGT2A1 or UGT2B15 or UGT2B17 or UGT2B11 or UGT1A5 or UGT1A9 or UGT1A1 or ENSG00000242366 or UGT1A10 or UGT1A3 or UGT1A7 or UGT1A4 Closed in the default model.

28. HMR_2464, EC 2.4.1.17
   9,10-hydroxyoctadec-12(Z)-enoate + UDP-glucuronate → 10-hydroxy-octadec-(12Z)-enoate-9-beta-D-glucuronide + UDP  (endoplasmic reticulum)
   Genes: UGT2B10 or UGT2A3 or UGT2B28 or UGT3A1 or UGT2B4 or UGT1A6 or UGT3A2 or UGT2B7 or UGT2A1 or UGT2B15 or UGT2B17 or UGT2B11 or UGT1A5 or UGT1A9 or UGT1A1 or ENSG00000242366 or UGT1A10 or UGT1A3 or UGT1A7 or UGT1A4

29. Unspecific Monooxygenase, EC 1.14.14.1
   H+ + linoleate + NADPH + O2 → 12(13)-EpOME + H2O + NADP+  (cytosol)
   Genes: CYP3A4 or CYP3A43 or CYP2D6 or CYP3A5 or CYP2C18 or CYP2E1 or CYP2J2 or CYP19A1 or CYP1B1 or CYP2C9 or CYP2C8 or CYP1A1 or CYP1A2 or CYP4B1 or CYP2U1 or CYP3A4 or CYP3A7 or CYP2C19 or CYP2S1 or CYP4F11 or CYP4Z1 or CYP4F12 or CYP4X1 or CYP4F8 or CYP2B6 or CYP2F1 or CYP2A13 or CYP2A7 or CYP2A6

30. HMR_2465, EC 3.3.2.9, 3.3.2.10
   12(13)-EpOME + H2O ⇌ 12,13-hydroxyoctadec-9(z)-enoate  (cytosol)
   Genes: EPHX2 or EPHX1

31. HMR_2458, EC 1.14.14.1
   H+ + linoleate + NADPH + O2 → 12(13)-EpOME + H2O + NADP+  (endoplasmic reticulum)
   Genes: CYP3A4 or CYP3A43 or CYP2D6 or CYP3A5 or CYP2C18 or CYP2E1 or CYP2J2 or CYP19A1 or CYP1B1 or CYP2C9 or CYP2C8 or CYP1A1 or CYP1A2 or CYP4B1 or CYP2U1 or CYP3A4 or CYP3A7 or CYP2C19 or CYP2S1 or CYP4F11 or CYP4Z1 or CYP4F12 or CYP4X1 or CYP4F8 or CYP2B6 or CYP2F1 or CYP2A13 or CYP2A7 or CYP2A6

32. HMR_2466, EC 3.3.2.9, 3.3.2.10
   12(13)-EpOME + H2O ⇌ 12,13-hydroxyoctadec-9(z)-enoate  (endoplasmic reticulum)
   Genes: EPHX2 or EPHX1

33. HMR_2468, EC 2.4.1.17
   12,13-hydroxyoctadec-9(z)-enoate + UDP-glucuronate → 12-hydroxy-13-O-D-glucuronoside-octadec-(9Z)-enoate + UDP  (endoplasmic reticulum)
   Genes: UGT2B10 or UGT2A3 or UGT2B28 or UGT3A1 or UGT2B4 or UGT1A6 or UGT3A2 or UGT2B7 or UGT2A1 or UGT2B15 or UGT2B17 or UGT2B11 or UGT1A5 or UGT1A9 or UGT1A1 or ENSG00000242366 or UGT1A10 or UGT1A3 or UGT1A7 or UGT1A4

34. HMR_2470, EC 2.4.1.17
   12,13-hydroxyoctadec-9(z)-enoate + UDP-glucuronate → 12-O-D-glucuronoside-13-hydroxyoctadec-(9Z)-enoate + UDP  (endoplasmic reticulum)
   Genes: UGT2B10 or UGT2A3 or UGT2B28 or UGT3A1 or UGT2B4 or UGT1A6 or UGT3A2 or UGT2B7 or UGT2A1 or UGT2B15 or UGT2B17 or UGT2B11 or UGT1A5 or UGT1A9 or UGT1A1 or ENSG00000242366 or UGT1A10 or UGT1A3 or UGT1A7 or UGT1A4

Genes: PTGS2, PTGS1, ALOX15, ALOX15B, GPX7, PRDX6, GPX8, GPX4, GPX2, GPX6, GPX3, GPX5, GPX1, CYP3A4, CYP3A43, CYP2D6, CYP3A5, CYP2C18, CYP2E1, CYP2J2, CYP19A1, CYP1B1, CYP2C9, CYP2C8, CYP1A1, CYP1A2, CYP4B1, CYP2U1, CYP3A7, CYP2C19, CYP2S1, CYP4F11, CYP4Z1, CYP4F12, CYP4X1, CYP4F8, CYP2B6, CYP2F1, CYP2A13, CYP2A7, CYP2A6, EPHX2, EPHX1, UGT2B10, UGT2A3, UGT2B28, UGT3A1, UGT2B4, UGT1A6, UGT3A2, UGT2B7, UGT2A1, UGT2B15, UGT2B17, UGT2B11, UGT1A5, UGT1A9, UGT1A1, ENSG00000242366, UGT1A10, UGT1A3, UGT1A7, UGT1A4